KBase model GCF_000247605.1, a genome-scale metabolic model of Acetobacterium woodii DSM 1030: subsystems with one or two reactions
The model file names no subsystems; reactions are grouped by the subsystem or pathway that their identifiers have in BiGG, VMH, KEGG or MetaCyc, so a group may be only a fragment of its pathway.

S-adenosyl-L-methionine cycle I
1. S-ribosylhomocysteine lyase, EC 4.4.1.21
   S-Ribosylhomocysteine => Homocysteine + 4-5-dihydroxy-2-3-pentanedione  (cytosol)
   Genes: AWO_RS05605

Pentose and glucuronate interconversions
1. ATP:D-xylulose 5-phosphotransferase, EC 2.7.1.17
   ATP + D-Lyxulose <=> ADP + H+ + D-Xylulose5-phosphate  (cytosol)
   Genes: AWO_RS00550 and AWO_RS09115 and AWO_RS12070 and AWO_RS06525 and AWO_RS07655
2. UTP:alpha-D-glucose-1-phosphate uridylyltransferase, EC 2.7.7.9
   UTP + Glucose-1-phosphate <=> PPi + UDP-glucose  (cytosol)
   Genes: AWO_RS01180

(aminomethyl)phosphonate degradation
1. diphosphate phosphohydrolase, EC 3.6.1.1
   H2O + PPi => 2 Phosphate + H+  (cytosol)
   Genes: AWO_RS08510 or AWO_RS03355

Cysteine Metabolism
1. O3-acetyl-L-serine:thiosulfate 2-amino-2-carboxyethyltransferase (reducing, L-cysteine-forming), EC 2.5.1.47, 2.5.1.49
   H2S2O3 + O-Acetyl-L-serine + trdrd => Acetate + H+ + Sulfite + L-Cysteine + trdox  (cytosol)
   Genes: AWO_RS09330 and AWO_RS00465 and AWO_RS13710

Taurine and hypotaurine metabolism
1. ATP:acetate phosphotransferase, EC 2.7.2.1, 2.7.2.15
   ATP + Acetate <=> ADP + Acetylphosphate  (cytosol)
   Genes: AWO_RS10960

Amino acids and related molecules
1. D-O-Phosphoserine phosphohydrolase, EC 3.1.3.3
   H2O + D-O-Phosphoserine => Phosphate + D-Serine  (cytosol)
   Genes: AWO_RS09015

Transport, Vacuolar
1. H2Ot5
   H2O [cytosol] => H2O [extracellular space]

Purine and Pyrimidine Biosynthesis
1. dihydroorotic acid (menaquinone-8), EC 1.3.3.1
   S-Dihydroorotate + Menaquinone 8 => Orotate + Menaquinol 8  (cytosol)
   Genes: AWO_RS08330 and AWO_RS08335

Naphthalene degradation
1. rxn04713, EC 2.8.3.-
   Succinyl-CoA + Naphthyl-2-methyl-succinic acid <=> Succinate + Naphthyl-2-methyl-succinyl-CoA  (cytosol)
   Genes: AWO_RS08085

glycerol degradation I
1. glycerol transport in/out via diffusion reversible
   Glycerol [cytosol] <=> Glycerol [extracellular space]
   Genes: AWO_RS15170

Teichoic acid biosynthesis
1. trans-hexaprenyltranstransferase, EC 2.5.1.-, 2.5.1.30
   Isopentenyldiphosphate + all-trans-Hexaprenyl diphosphate => PPi + H+ + all-trans-Heptaprenyl diphosphate  (cytosol)
   Genes: AWO_RS12455

superpathway of phospholipid biosynthesis I (bacteria)
1. acyl-CoA:sn-glycerol-3-phosphate 1-O-acyltransferase, EC 2.3.1.15
   Glycerol-3-phosphate + strcoa => CoA + 1-octadecanoyl-sn-glycerol 3-phosphate  (cytosol)
   Genes: AWO_RS10130 and AWO_RS10945

Carbon fixation in photosynthetic organisms
1. Sedoheptulose 1,7-bisphosphate D-glyceraldehyde-3-phosphate-lyase, EC 4.1.2.-, 4.1.2.13
   Sedoheptulose 1,7-bisphosphate <=> Glycerone-phosphate + D-Erythrose4-phosphate  (cytosol)
   Genes: (AWO_RS06495 and AWO_RS09140 and AWO_RS05620 and AWO_RS06445 and AWO_RS11980) or AWO_RS16945
2. D-Fructose 6-phosphate:D-glyceraldehyde-3-phosphate glycolaldehyde transferase, EC 2.2.1.1
   D-fructose-6-phosphate + Glyceraldehyde3-phosphate <=> D-Xylulose5-phosphate + D-Erythrose4-phosphate  (cytosol)
   Genes: (AWO_RS06435 and AWO_RS11985 and AWO_RS01920 and AWO_RS12000) or (AWO_RS12005 and AWO_RS11990 and AWO_RS01915 and AWO_RS06430)

Peptidoglycan Metabolism
1. Undecaprenyl-diphospho-N-acetylmuramoyl-(N-acetylglucosamine)-, EC 6.3.1.2
   ATP + NH3 + Undecaprenyl-diphospho-N-acetylmuramoyl-(N-acetylglucosamine)-L-alanyl-D-glutamyl-L-lysyl-D-alanyl-D-alanine => ADP + Phosphate + H+ + Undecaprenyl-diphospho-N-acetylmuramoyl-(N-acetylglucosamine)-L-alanyl-D-glutaminyl-L-lysyl-D-alanyl-D-alanine  (cytosol)
   Genes: AWO_RS03640 and AWO_RS03425 and AWO_RS01010

Aminobenzoate degradation
1. Acylamide aminohydrolase, EC 3.5.1.4
   H2O + Benzamide => NH3 + Benzoate  (cytosol)
   Genes: AWO_RS03625
2. 4-Nitrophenyl phosphate phosphohydrolase, EC 3.1.3.1, 3.1.3.2, 3.1.3.41
   H2O + 4-Nitrophenyl phosphate => Phosphate + PNP  (cytosol)
   Genes: AWO_RS03565 and AWO_RS18595

Lipoic acid metabolism
1. ATP:lipoate adenylyltransferase, EC 2.7.7.63
   ATP + Lipoate <=> PPi + Lipoyl-AMP  (cytosol)
   Genes: AWO_RS06470 and AWO_RS07050 and AWO_RS12040

superpathway of chorismate metabolism
1. GTP 7,8-8,9-dihydrolase, EC 3.5.4.16
   H2O + GTP => Formate + H+ + 7,8-Dihydroneopterin 3'-triphosphate  (cytosol)
   Genes: AWO_RS05565
2. 1,4-dihydroxy-2-naphthoate octaprenyltransferase, EC 2.5.1.74
   1-4-Dihydroxy-2-naphthoate + Farnesylfarnesylgeraniol => CO2 + PPi + 2-Demethylmenaquinol 8  (cytosol)

Citric Acid Cycle
1. fumarate reductase, EC 1.3.99.1
   Fumarate + Menaquinol 8 <=> Succinate + Menaquinone 8  (cytosol)
   Genes: AWO_RS03140 and AWO_RS06075
2. fumarate reductase, EC 1.3.99.1
   Fumarate + 2-Demethylmenaquinol 8 <=> Succinate + 2-Demethylmenaquinone 8  (cytosol)
   Genes: AWO_RS03140 and AWO_RS06075

Oxidoreduction of electron transfer metabolites
1. NADH dehydrogenase (ubiquinone-8 & 3.5 protons), EC 1.6.5.3
   NADH [cytosol] + 4.5 H+ [cytosol] + Ubiquinone-8 [cytosol] <=> NAD [cytosol] + 3.5 H+ [extracellular space] + Ubiquinol-8 [cytosol]
   Genes: AWO_RS10610 or AWO_RS11045

rubber biosynthesis
1. Farnesyl diphosphate:Isopentenyl diphosphate farnesyl cistransferase, EC 2.5.1.-
   Isopentenyldiphosphate + Farnesyldiphosphate => PPi + H+ + trans,trans,cis-Geranylgeranyl diphosphate  (cytosol)
   Genes: AWO_RS13120

glycerol degradation V
1. Phosphoenolpyruvate:glycerone phosphotransferase, EC 2.7.1.121
   Phosphoenolpyruvate + Glycerone <=> Pyruvate + Glycerone-phosphate  (cytosol)
   Genes: (AWO_RS10480 and AWO_RS04560) or (AWO_RS10480 and AWO_RS04560) or (AWO_RS10485 and AWO_RS04570) or (AWO_RS04565 and AWO_RS10490)

molybdenum cofactor biosynthesis
1. ATP phosphohydrolase (molybdate-importing), EC 3.6.3.29, 3.A.1.8.-
   H2O [cytosol] + ATP [cytosol] + Molybdate [extracellular space] => ADP [cytosol] + Phosphate [cytosol] + H+ [cytosol] + Molybdate [cytosol]
   Genes: AWO_RS03570 and AWO_RS14250

ATP biosynthesis
1. F(1)-ATPase, EC 3.6.3.14, 7.1.2.2
   ADP [cytosol] + Phosphate [cytosol] + 4 H+ [extracellular space] <=> H2O [cytosol] + ATP [cytosol] + 3 H+ [cytosol]
   Genes: AWO_RS01120 and AWO_RS01160 and AWO_RS01170 and AWO_RS01155 and AWO_RS01165 and AWO_RS01150

D-Alanine metabolism
1. alanine racemase, EC 5.1.1.1
   L-Alanine <=> D-Alanine  (cytosol)
   Genes: AWO_RS01910
2. D-AlanineD-Alanine ligase (ADP-forming), EC 6.3.2.4
   ATP + 2 D-Alanine => ADP + Phosphate + H+ + Ala-Ala  (cytosol)

Synthesis and degradation of ketone bodies
1. succinyl-CoA:acetoacetate CoA-transferase, EC 2.8.3.5
   Succinyl-CoA + Acetoacetate <=> Succinate + Acetoacetyl-CoA  (cytosol)
   Genes: AWO_RS05585

acetoin degradation
1. acetyl-CoA:acetoin O-acetyltransferase, EC 2.3.1.190
   NAD + CoA + ACTN <=> NADH + Acetyl-CoA + H+ + Acetaldehyde  (cytosol)
   Genes: AWO_RS15200 and AWO_RS00910 and AWO_RS06450 and AWO_RS15120 and AWO_RS15115 and AWO_RS12060 and AWO_RS15205 and AWO_RS00895 and AWO_RS00905

ophiobolin F biosynthesis
1. geranylgeranyl-diphosphate:isopentenyl-diphosphate transtransferase, EC 2.5.1.81
   Isopentenyldiphosphate + Geranylgeranyl diphosphate => PPi + H+ + pendp  (cytosol)
   Genes: AWO_RS12455

aerobic respiration I (cytochrome c)
1. fumarate reductase complex (i.e. FRD, involved in anaerobic respiration, repressed in aerobic respiration), EC 1.3.5.1, 1.3.99.1
   Succinate + Ubiquinone-8 <=> Fumarate + Ubiquinol-8  (cytosol)
   Genes: AWO_RS03140 and AWO_RS06075

Quinone Biosynthesis
1. PPTT, EC 2.5.1.-, 2.5.1.33
   Isopentenyldiphosphate + pendp => PPi + H+ + all-trans-Hexaprenyl diphosphate  (cytosol)
   Genes: AWO_RS12455

Selenocompound metabolism
1. ATP:selenide, water phosphotransferase, EC 2.7.9.3
   H2O + ATP + Selenide <=> Phosphate + AMP + 2 H+ + Selenophosphate  (cytosol)
   Genes: AWO_RS04110

1,2-propanediol biosynthesis from lactate (engineered)
1. Propane-1,2-diol:NAD+ 1-oxidoreductase, EC 1.1.1.21
   NADP + 1,2-Propanediol <=> NADPH + H+ + Lactaldehyde  (cytosol)
   Genes: AWO_RS03170

long-chain fatty acid activation
1. acyl-coenzyme A ligase, EC 6.2.1.3
   ATP + CoA + ocdca => PPi + AMP + H+ + strcoa  (cytosol)
   Genes: AWO_RS11840 and AWO_RS08090 and AWO_RS09625
2. acyl-coenzyme A ligase, EC 6.2.1.3
   ATP + CoA + Myristic acid => PPi + AMP + H+ + Myristoyl-CoA  (cytosol)
   Genes: AWO_RS09625 and AWO_RS08090 and AWO_RS11840

Central Metabolism
1. 2-oxoglutarate synthase (rev), EC 1.2.7.3
   CO2 + H+ + Succinyl-CoA + Reducedferredoxin <=> CoA + 2-Oxoglutarate + Oxidizedferredoxin  (cytosol)
   Genes: AWO_RS03165 or AWO_RS03160

Carbon fixation pathways in prokaryotes
1. Succinate:(acceptor) oxidoreductase, EC 1.3.99.1
   Fumarate + FADH2 => FAD + Succinate + H+  (cytosol)
   Genes: AWO_RS06075 and AWO_RS03140

Channel-type facilitator
1. potassium transport out via proton antiport, EC 2.A.37.-.-
   H+ [extracellular space] + K+ [cytosol] <=> H+ [cytosol] + K+ [extracellular space]
   Genes: AWO_RS10255 or AWO_RS02825 or (AWO_RS10250 and AWO_RS02830 and AWO_RS18350)

Styrene degradation
1. AMID5, EC 3.5.1.4
   H2O + Acrylamide => NH3 + Acrylate  (cytosol)
   Genes: AWO_RS03625

Nucleotide Metabolism
1. adenylate kinase (Inorganic triphosphate)
   AMP + Triphosphate <=> ADP + PPi  (cytosol)
   Genes: AWO_RS14610

superpathway of histidine, purine, and pyrimidine biosynthesis
1. (S)-dihydroorotate:quinone oxidoreductase, EC 1.3.3.1, 1.3.5.2
   S-Dihydroorotate + Ubiquinone-8 => Orotate + Ubiquinol-8  (cytosol)
   Genes: AWO_RS08330 and AWO_RS08335

Transport, Outer Membrane Porin
1. Potassium uptake, EC 1.A.1.-.-
   K+ [extracellular space] <=> K+ [cytosol]
   Genes: AWO_RS18190

Tryptophan metabolism
1. Indole-3-acetamide amidohydrolase, EC 3.5.1.4
   H2O + Indole-3-acetamide => NH3 + Indoleacetate  (cytosol)
   Genes: AWO_RS03625

sedoheptulose bisphosphate bypass
1. ATP:Sedoheptulose 7-phosphate 1-phosphotransferase, EC 2.7.1.11
   ATP + Sedoheptulose7-phosphate <=> ADP + H+ + Sedoheptulose 1,7-bisphosphate  (cytosol)
   Genes: AWO_RS06590

Alternate Carbon
1. S-adenosyl-L-methionine:(E)-prop-1-ene-1,2,3-tricarboxylate 2'-O-methyltransferase, EC 2.1.1.144
   S-Adenosyl-L-methionine + trans-Aconitate <=> S-Adenosyl-homocysteine + (E)-3-(Methoxycarbonyl)pent-2-enedioate  (cytosol)
   Genes: AWO_RS03180

Benzoate degradation
1. 4-Carboxymethylbut-3-en-4-olide enol-lactonohydrolase, EC 3.1.1.24
   H2O + 3-oxoadipate-enol-lactone => H+ + 3-Oxoadipate  (cytosol)
   Genes: AWO_RS03730

Transport, periplasmatic
1. cellobiose transport via PEP:Pyr PTS
   Phosphoenolpyruvate [cytosol] + CELB [extracellular space] <=> Pyruvate [cytosol] + cellobiose 6-phoshate [cytosol]
   Genes: AWO_RS16570

Fatty acid activation
1. fatty-acid--CoA ligase (octadecenoate)
   ATP + CoA + octadecenoate => PPi + AMP + Octadecenoyl-CoA  (cytosol)
   Genes: AWO_RS09625 and AWO_RS08090 and AWO_RS11840

Xylene degradation
1. propanal:NAD+ oxidoreductase (CoA-acylating), EC 1.2.1.-, 1.2.1.87
   NAD + CoA + Propanal <=> NADH + H+ + Propionyl-CoA  (cytosol)
   Genes: AWO_RS13270

enterobacterial common antigen biosynthesis
1. UDP-N-acetyl-D-glucosamine:undecaprenyl-phosphate N-acetyl-D-glucosamine phosphotransferase, EC 2.7.8.33
   UDP-N-acetylglucosamine + Undecaprenylphosphate => UMP + Undecaprenyl diphospho N-acetyl-glucosamine  (cytosol)

Fatty acid synthesis
1. b-ketoacyl synthetase (n-C18:1)
   15 NADPH + Acetyl-CoA + 22 H+ + 8 Malonyl-CoA => 7 H2O + 15 NADP + 9 CoA + 8 CO2 + octadecenoate  (cytosol)

Threonine and Lysine Metabolism
1. diaminopimelate dehydrogenase
   NADPH + NH3 + 2 H+ + tetrahydrodipicolinate => NADP + meso-2,6-Diaminopimelate  (cytosol)

L-isoleucine degradation I
1. (S)-3-methyl-2-oxopentanoate:NAD+ 2-oxidoreductase (CoA-methylbutanoylating), EC 1.2.1.-, 1.2.1.25
   NAD + CoA + 3MOP => NADH + CO2 + 2-Methylbutyryl-CoA  (cytosol)

L-lysine biosynthesis I
1. L-Aspartate-4-semialdehyde hydro-lyase (adding pyruvate and cyclizing), EC 4.2.1.52
   Pyruvate + L-Aspartate4-semialdehyde => 2 H2O + H+ + Dihydrodipicolinate  (cytosol)

poly(ribitol phosphate) wall teichoic acid biosynthesis I (B. subtilis)
1. UDP-N-acetyl-D-mannosamine:N-acetyl-beta-D-glucosaminyldiphosphoundecaprenol beta-1,4-N-acetylmannosaminyltransferase, EC 2.4.1.187
   UDP-N-acetyl-D-mannosamine + Undecaprenyl diphospho N-acetyl-glucosamine => UDP + N-Acetyl-beta-D-mannosaminyl-1,4-N-acetyl-D- glucosaminyldiphosphoundecaprenol  (cytosol)

Toluene degradation
1. 4-Hydroxybenzaldehyde:NADP+ oxidoreductase, EC 1.2.1.7
   H2O + NADP + p-Hydroxybenzaldehyde => NADPH + 2 H+ + 4-Hydroxybenzoate  (cytosol)

Valine, leucine, and isoleucine metabolism
1. 3-isopropylmalate dehydrogenase
   NAD + 2-Isopropylmalate => NADH + CO2 + 4MOP  (cytosol)

L-leucine degradation I
1. 4-methyl-2-oxopentanoate:NAD+ oxidoreductase (CoA-mehtylpropanoylating), EC 1.2.1.25
   NAD + CoA + 4MOP => NADH + CO2 + Isovaleryl-CoA  (cytosol)